One subsystem of iCAC490 (Fxe/biomodels), a genome-scale metabolic model of Clostridium acetobutylicum ATCC 824: 9 reactions and 8 genes.

1. Acetyl-CoA:acetyl-CoA C-acetyltransferase, EC 2.3.1.9, 2.3.1.16
   2 Acetyl-CoA ⇌ CoA + Acetoacetyl-CoA  (cytoplasm)
   Genes: CAC2873|CAP0078

2. (3S)-3-Hydroxyacyl-CoA:NAD+ oxidoreductase, EC 1.1.1.35
   NADH + H+ + Acetoacetyl-CoA → NAD+ + (S)-3-Hydroxybutanoyl-CoA  (cytoplasm)
   Genes: CAC2708

3. (S)-3-Hydroxybutanoyl-CoA hydro-lyase, EC 4.2.1.17
   (S)-3-Hydroxybutanoyl-CoA ⇌ H2O + Crotonoyl-CoA  (cytoplasm)
   Genes: Unassigned

4. Butanoyl-CoA:(acceptor) 2,3-oxidoreductase, EC 1.3.1.44, 1.3.99.2
   NADH + H+ + Crotonoyl-CoA → NAD+ + Butanoyl-CoA  (cytoplasm)
   Genes: CAC2711

5. butanal:NAD+ oxidoreductase (CoA-acylating), EC 1.2.1.10, 1.2.1.57
   NADH + H+ + Butanoyl-CoA → NAD+ + CoA + Butanal  (cytoplasm)
   Genes: CAP0035|CAP0162

6. NaN, EC 1.1.1.-
   NADH + H+ + Butanal ⇌ NAD+ + 1-Butanol  (cytoplasm)
   Genes: CAC3298|CAC3299

7. butanoyl-CoA:phosphate butanoyltransferase, EC 2.3.1.19
   Orthophosphate + Butanoyl-CoA ⇌ CoA + 0.32 H+ + Butanoylphosphate  (cytoplasm)
   Genes: CAC3076

8. ATP:butanoate 1-phosphotransferase, EC 2.7.2.7
   ATP + 0.15 H+ + Butanoic acid ⇌ ADP + Butanoylphosphate  (cytoplasm)
   Genes: CAC3075

9. (S)-3-Hydroxybutanoyl-CoA 3-epimerase, EC 5.1.2.3
   (S)-3-Hydroxybutanoyl-CoA ⇌ (R)-3-Hydroxybutanoyl-CoA  (cytoplasm)
   Genes: Unassigned

Genes: CAC2873|CAP0078, CAC2711, CAP0035|CAP0162, CAC3076, CAC3075, CAC2708, Unassigned, CAC3298|CAC3299

Subsystem: Butanoate metabolism